Ubiquinone and other terpenoid-quinone biosynthesis in Cloacibacterium normanense
Subsystem of 237258.0 (lanl/friendlyNets), a genome-scale metabolic model of Cloacibacterium normanense. It holds 13 reactions and 11 genes.
The model file names no subsystems; reactions are grouped by the subsystem or pathway that their identifiers have in BiGG, VMH, KEGG or MetaCyc, so a group may be only a fragment of its pathway.

1. L-Tyrosine:2-oxoglutarate aminotransferase (rxn00527_c0), EC 2.6.1.1, 2.6.1.5, 2.6.1.57
   2-Oxoglutarate + L-Tyrosine ⇌ L-Glutamate + p-hydroxyphenylpyruvate  (cytosol)
   Genes: EB819_RS05095 or EB819_RS03540 or EB819_RS05490 or hisC

2. 4-Hydroxyphenylpyruvate:oxygen oxidoreductase (hydroxylating,decarboxylating) (rxn01827_c0), EC 1.13.11.27
   O2 + p-hydroxyphenylpyruvate → CO2 + Homogentisate  (cytosol)
   Genes: hppD

3. Chorismate hydroxymutase (rxn01258_c0), EC 5.4.4.2, 5.4.99.6
   Chorismate ⇌ Isochorismate  (cytosol)
   Genes: EB819_RS07350 or EB819_RS07350

4. 2-succinyl-5-enolpyruvyl-6-hydroxy-3-cyclohexene-1-carboxylate synthase (rxn11702_c0), EC 2.2.1.9
   Isochorismate + 2-Oxoglutarate + H+ → 2-Succinyl-5-enolpyruvyl-6-hydroxy-3-cyclohexene-1-carboxylate + CO2  (cytosol)
   Genes: menD

5. 2-succinyl-6-hydroxy-2,4-cyclohexadiene-1-carboxylate synthase (rxn11703_c0), EC 4.2.99.20
   2-Succinyl-5-enolpyruvyl-6-hydroxy-3-cyclohexene-1-carboxylate → Pyruvate + SHCHC  (cytosol)

6. (1R,6R)-6-hydroxy-2-succinylcyclohexa-2,4-diene-1-carboxylate hydrolyase (2-succinylbenzoate-forming) (rxn02832_c0), EC 4.2.1.113
   SHCHC → H2O + Succinylbenzoate  (cytosol)
   Genes: EB819_RS07950

7. O-Succinylbenzoate:CoA ligase (AMP-forming) (rxn02831_c0), EC 6.2.1.26
   Succinylbenzoate + ATP + CoA → PPi + AMP + H+ + Succinylbenzoyl-CoA  (cytosol)
   Genes: EB819_RS09700

8. 4-(2-carboxyphenyl)-4-oxobutanoyl-CoA dehydratase (cyclizing) (rxn05024_c0), EC 4.1.3.36
   H+ + Succinylbenzoyl-CoA → 1,4-Dihydroxy-2-naphthoyl-CoA + H2O  (cytosol)
   Genes: EB819_RS05540

9. chorismate pyruvate-lyase (4-hydroxybenzoate-forming) (rxn00966_c0), EC 4.1.3.40
   Chorismate → 4-Hydroxybenzoate + Pyruvate  (cytosol)

10. all-trans-octaprenyl-diphosphate:4-hydroxybenzoate 3-octaprenyltransferase (rxn03893_c0), EC 2.5.1.-, 2.5.1.39
   4-Hydroxybenzoate + Farnesylfarnesylgeraniol → 3-Octaprenyl-4-hydroxybenzoate + PPi + H+  (cytosol)

11. rxn03396 (rxn03396_c0), EC 1.14.13.-
   2-Octaprenyl-6-methoxyphenol + NADPH + O2 → H2O + NADP + H+ + 2-Octaprenyl-6-methoxy-1,4-benzoquinone  (cytosol)

12. rxn03397_c0, EC 2.1.1.201
   2-Octaprenyl-6-methoxy-1,4-benzoquinone + S-Adenosyl-L-methionine → 2-Octaprenyl-3-methyl-6-methoxy-1,4-benzoquinone + S-Adenosyl-homocysteine + H+  (cytosol)
   Genes: ubiE

13. 2-Octaprenyl-3-methyl-6-methoxy-1,4-benzoquinone ,NADPH2:oxygen oxidoreductase (rxn04139_c0), EC 1.14.13.-
   NADPH + O2 + H+ + 2-Octaprenyl-3-methyl-6-methoxy-1,4-benzoquinone → 2-Octaprenyl-3-methyl-5-hydroxy-6-methoxy-1,4-benzoquinone + H2O + NADP  (cytosol)